metaCycRxns (SysBioChalmers/RAVEN): glycogen degradation II
Organism: an organism or community that the file does not name
6 reactions.

1. alpha-D-Glucose 1-phosphate 1,6-phosphomutase, EC 5.4.2.2
   Glucose-1-phosphate <=> D-glucose-6-phosphate

2. glycogen phosphorylase, EC 2.4.1.1
   6-alpha-D-(1,4-alpha-D-glucano)-glucan + n Pi => CPD0-971 + n GLC-1-P

3. RXN-19947, EC 3.2.1.33, 2.4.1.25
   CPD0-971 => CPD0-1027

4. maltodextrin phosphorylase, EC 2.4.1.1
   CPD0-1027 + n Pi => n GLC-1-P

5. 1,4-alpha-D-glucan glucohydrolase, EC 3.2.1.3
   CPD0-1027 + n WATER => n Glucopyranose

6. ATP:D-glucose 6-phosphotransferase, EC 2.7.1.1, 2.7.1.2
   ATP + D-Glucose => ADP + D-glucose-6-phosphate + H+